Dickeya_0 (cgj-tang/MAMBO_MCMC_run): Isoquinoline alkaloid biosynthesis
Organism: Dickeya parazeae Ech586
4 reactions and 2 genes.
The model file names no subsystems; reactions are grouped by the subsystem or pathway that their identifiers have in BiGG, VMH, KEGG or MetaCyc, so a group may be only a fragment of its pathway.

reaction | equation | compartment | EC | gene rule | PMID
rxn03208_c0: S-adenosyl-L-methionine:(S)-coclaurine-N-methyltransferase | S-Adenosyl-L-methionine + (S)-Coclaurine ⇌ S-Adenosyl-homocysteine + H+ + (S)-N-Methylcoclaurine | cytosol_0 | 2.1.1.115, 2.1.1.140 | fig|590409.4.peg.498 | -
rxn02642_c0: (S)-Tetrahydrocolumbamine:oxigen oxidoreductase | 2 O2 + H+ + Isocorypalmine ⇌ 2 H2O2 + Columbamine | cytosol_0 | 1.3.3.8 | fig|590409.4.peg.1645 | -
rxn13952_c0: tetrahydropalmatine:oxygen oxidoreductase | 2 O2 + H+ + Tetrahydropalmatine ⇌ 2 H2O2 + Palmatine | cytosol_0 | 1.3.3.8 | fig|590409.4.peg.1645 | -
rxn02067_c0: (S)-Tetrahydroberberine:oxigen oxidoreductase | 2 O2 + H+ + (S)-Canadine ⇌ 2 H2O2 + Berberine | cytosol_0 | 1.3.3.8 | fig|590409.4.peg.1645 | -

Genes: fig|590409.4.peg.498, fig|590409.4.peg.1645